Alanine and Aspartate Metabolism in Achromobacter xylosoxidans
Subsystem of Achromobacter xylosoxidans GCA_027529805.1 (cristalzucsd/Achromobacter_xylosoxidans), a genome-scale metabolic model of Achromobacter xylosoxidans. It holds 9 reactions and 8 genes.
The model file names no subsystems; reactions are grouped by the subsystem or pathway that their identifiers have in BiGG, VMH, KEGG or MetaCyc, so a group may be only a fragment of its pathway.

- L-Alanine <-> D-Alanine in the cytoplasm. Alanine racemase (EC 5.1.1.1), encoded by G_MCZ8440469__46__1 [MCZ8440469.1] or G_MCZ8437456__46__1 [MCZ8437456.1].
- H2O + D-Alanine + FAD -> FADH2 + Ammonium + Pyruvate in the cytoplasm. D-Amino acid dehydrogenase (EC 1.4.99.1), encoded by G_MCZ8439382__46__1 [MCZ8439382.1].
- 2-Oxoglutarate + L-Alanine <-> L-Glutamate + Pyruvate in the cytoplasm. L-alanine transaminase (EC 2.6.1.2), encoded by G_MCZ8440801__46__1 [MCZ8440801.1].
- 2-Oxoglutarate + L-Aspartate <-> L-Glutamate + Oxaloacetate in the cytoplasm. Aspartate transaminase (EC 2.6.1.1), encoded by G_MCZ8437317__46__1 [MCZ8437317.1] or G_MCZ8437317__46__1 [MCZ8437317.1].
- H2O + L-Asparagine -> Ammonium + L-Aspartate in the periplasm. L-asparaginase (EC 3.5.1.38, 3.5.5.4, 3.5.1.1), encoded by G_MCZ8439631__46__1 [MCZ8439631.1].
- H2O + L-Asparagine -> L-Aspartate + Ammonium in the cytoplasm. L-asparaginase (EC 3.5.1.38, 3.5.5.4, 3.5.1.1), encoded by G_MCZ8439631__46__1 [MCZ8439631.1].
- L-Aspartate + Ammonium + ATP -> H+ + Diphosphate + AMP + L-Asparagine in the cytoplasm. Asparagine synthetase (EC 6.3.1.1, 6.3.5.4), encoded by G_MCZ8438072__46__1 [MCZ8438072.1].
- L-Aspartate + ATP + L-Glutamine + H2O -> H+ + Diphosphate + L-Glutamate + AMP + L-Asparagine in the cytoplasm. Asparagine synthase (glutamine-hydrolysing) (EC 6.3.5.4), encoded by G_MCZ8438072__46__1 [MCZ8438072.1].
- L-Aspartate -> Ammonium + Fumarate in the cytoplasm. L-aspartase (EC 4.3.1.1), encoded by G_MCZ8436616__46__1 [MCZ8436616.1].